Pathway: Degradation of aromatic compounds - Ehrlichia ruminantium Welgevonden (South Africa)
KEGG pathway eru01220
Organism: Ehrlichia ruminantium Welgevonden (South Africa) (Prokaryotes > Bacteria > Alphaproteobacteria > Ehrlichia)
Projected from a reference pathway through KEGG orthologs, so not all of it need apply to this organism.
Class: Pathway map

## Reactions
- 3,4-Dihydroxybenzoate => 3-Carboxy-cis,cis-muconate. 3,4-Dihydroxybenzoate + Oxygen <=> 3-Carboxy-cis,cis-muconate (R01631, EC 1.13.11.3). Catalysed by protocatechuate 3,4-dioxygenase, beta subunit: Erum6390.
